Cardiolipin Biosynthesis CL(22:5(7Z,10Z,13Z,16Z,19Z)/22:6(4Z,7Z,10Z,13Z,16Z,19Z)/22:6(4Z,7Z,10Z,13Z,16Z,19Z)/22:5(4Z,7Z,10Z,13Z,16Z)) (SMP0095623, PW096644)

Organism: Rattus norvegicus
Category: Metabolic

Summary
Cardiolipin (CL) is an important component of the inner mitochondrial membrane where it constitutes about 20% of the total lipid composition. It is essential for the optimal function of numerous enzymes that are involved in mitochondrial energy metabolism (Wikipedia). Cardiolipin biosynthesis occurs mainly in the mitochondria, but there also exists an alternative synthesis route for CDP-diacylglycerol that takes place in the endoplasmic reticulum. This second route may supplement this pathway. All membrane-localized enzymes are coloured dark green in the image. First, dihydroxyacetone phosphate (or glycerone phosphate) from glycolysis is used by the cytosolic enzyme glycerol-3-phosphate dehydrogenase [NAD(+)] to synthesize sn-glycerol 3-phosphate. Second, the mitochondrial outer membrane enzyme glycerol-3-phosphate acyltransferase esterifies an acyl-group to the sn-1 position of sn-glycerol 3-phosphate to form 1-acyl-sn-glycerol 3-phosphate (lysophosphatidic acid or LPA). Third, the enzyme 1-acyl-sn-glycerol-3-phosphate acyltransferase converts LPA into phosphatidic acid (PA or 1,2-diacyl-sn-glycerol 3-phosphate) by esterifying an acyl-group to the sn-2 position of the glycerol backbone. PA is then transferred to the inner mitochondrial membrane to continue cardiolipin synthesis. Fourth, magnesium-dependent phosphatidate cytidylyltransferase catalyzes the conversion of PA into CDP-diacylglycerol. Fifth, CDP-diacylglycerol--glycerol-3-phosphate 3-phosphatidyltransferase synthesizes phosphatidylglycerophosphate (PGP). Sixth, phosphatidylglycerophosphatase and protein-tyrosine phosphatase dephosphorylates PGP to form phosphatidylglycerol (PG). Last, cardiolipin synthase catalyzes the synthesis of cardiolipin by transferring a phosphatidyl group from a second CDP-diacylglycerol to PG. It requires a divalent metal cation cofactor.

Proteins
Phosphatidate cytidylyltransferase (Cds2, G3V8W2); Phosphatidylglycerophosphatase and protein-tyrosine phosphatase 1 (Ptpmt1, G3V7B6); CDP-diacylglycerol--glycerol-3-phosphate 3-phosphatidyltransferase (Pgs1, D4A5W8); Cardiolipin synthase (CMP-forming) (Crls1, Q5U2V5); Glycerol-3-phosphate dehydrogenase [NAD(+)] (Gpd1l, D3ZAP9); Glycerol-3-phosphate acyltransferase 2, mitochondrial (Gpat2, D3ZI76); 1-acylglycerol-3-phosphate O-acyltransferase 1

Metabolites
CDP-DG(22:5(7Z,10Z,13Z,16Z,19Z)/22:6(4Z,7Z,10Z,13Z,16Z,19Z)); CDP-DG(22:6(4Z,7Z,10Z,13Z,16Z,19Z)/22:5(4Z,7Z,10Z,13Z,16Z)); CL(22:5(7Z,10Z,13Z,16Z,19Z)/22:6(4Z,7Z,10Z,13Z,16Z,19Z)/22:6(4Z,7Z,10Z,13Z,16Z,19Z)/22:5(4Z,7Z,10Z,13Z,16Z)); Clupanodonoyl-CoA; Coenzyme A; Cytidine monophosphate; Cytidine triphosphate; Dihydroxyacetone phosphate; Docosahexaenoyl-CoA; Glycerol 3-phosphate; Hydrogen Ion; LPA(22:5(7Z,10Z,13Z,16Z,19Z)/0:0); NAD; NADH; PA(22:5(7Z,10Z,13Z,16Z,19Z)/22:6(4Z,7Z,10Z,13Z,16Z,19Z)); PG(22:5(7Z,10Z,13Z,16Z,19Z)/22:6(4Z,7Z,10Z,13Z,16Z,19Z)); PGP(22:5(7Z,10Z,13Z,16Z,19Z)/22:6(4Z,7Z,10Z,13Z,16Z,19Z)); Phosphate; Pyrophosphate; Water

Steps
1. NADH + Dihydroxyacetone phosphate + Hydrogen Ion => NAD + Glycerol 3-phosphate; catalyst: Glycerol-3-phosphate dehydrogenase [NAD(+)], cytoplasmic (Gpd1l)
2. Clupanodonoyl-CoA + Glycerol 3-phosphate => Coenzyme A + LPA(22:5(7Z,10Z,13Z,16Z,19Z)/0:0); catalyst: Glycerol-3-phosphate acyltransferase 2, mitochondrial (Gpat2)
3. Docosahexaenoyl-CoA + LPA(22:5(7Z,10Z,13Z,16Z,19Z)/0:0) => Coenzyme A + PA(22:5(7Z,10Z,13Z,16Z,19Z)/22:6(4Z,7Z,10Z,13Z,16Z,19Z)); catalyst: 1-acylglycerol-3-phosphate O-acyltransferase 1
4. Transport: PA(22:5(7Z,10Z,13Z,16Z,19Z)/22:6(4Z,7Z,10Z,13Z,16Z,19Z)) [Mitochondrial Outer Membrane] => PA(22:5(7Z,10Z,13Z,16Z,19Z)/22:6(4Z,7Z,10Z,13Z,16Z,19Z)) [Mitochondrial Inner Membrane]
5. Cytidine triphosphate + PA(22:5(7Z,10Z,13Z,16Z,19Z)/22:6(4Z,7Z,10Z,13Z,16Z,19Z)) => Pyrophosphate + CDP-DG(22:5(7Z,10Z,13Z,16Z,19Z)/22:6(4Z,7Z,10Z,13Z,16Z,19Z)); catalyst: Phosphatidate cytidylyltransferase (Cds2); EC 2.7.7.41
6. CDP-DG(22:5(7Z,10Z,13Z,16Z,19Z)/22:6(4Z,7Z,10Z,13Z,16Z,19Z)) + Glycerol 3-phosphate => Cytidine monophosphate + PGP(22:5(7Z,10Z,13Z,16Z,19Z)/22:6(4Z,7Z,10Z,13Z,16Z,19Z)); catalyst: CDP-diacylglycerol--glycerol-3-phosphate 3-phosphatidyltransferase (Pgs1); EC 2.7.8.5
7. Water + PGP(22:5(7Z,10Z,13Z,16Z,19Z)/22:6(4Z,7Z,10Z,13Z,16Z,19Z)) => Phosphate + PG(22:5(7Z,10Z,13Z,16Z,19Z)/22:6(4Z,7Z,10Z,13Z,16Z,19Z)); catalyst: Phosphatidylglycerophosphatase and protein-tyrosine phosphatase 1 (Ptpmt1)
8. CDP-DG(22:6(4Z,7Z,10Z,13Z,16Z,19Z)/22:5(4Z,7Z,10Z,13Z,16Z)) + PG(22:5(7Z,10Z,13Z,16Z,19Z)/22:6(4Z,7Z,10Z,13Z,16Z,19Z)) => Cytidine monophosphate + CL(22:5(7Z,10Z,13Z,16Z,19Z)/22:6(4Z,7Z,10Z,13Z,16Z,19Z)/22:6(4Z,7Z,10Z,13Z,16Z,19Z)/22:5(4Z,7Z,10Z,13Z,16Z)); catalyst: Cardiolipin synthase (CMP-forming) (Crls1)

Linked pathways
Glycolysis via Dihydroxyacetone phosphate